One subsystem of KBase model GCF_000253015.1, a genome-scale metabolic model of Bartonella clarridgeiae 73: 5 reactions and 1 gene.
The model file names no subsystems; reactions are grouped by the subsystem or pathway that their identifiers have in BiGG, VMH, KEGG or MetaCyc, so a group may be only a fragment of its pathway.

1. (S)-2-Aceto-2-hydroxybutanoate:NADP+ oxidoreductase (isomerizing), EC 1.1.1.86, 5.4.99.3
   2-Aceto-2-hydroxybutanoate <=> (R)-3-Hydroxy-3-methyl-2-oxopentanoate  (cytosol)
   Genes: BARCL_RS02605

2. (R)-2,3-Dihydroxy-3-methylpentanoate:NADP+ oxidoreductase (isomerizing), EC 1.1.1.86
   NADP + 2,3-Dihydroxy-3-methylvalerate <=> NADPH + H+ + (R)-3-Hydroxy-3-methyl-2-oxopentanoate  (cytosol)
   Genes: BARCL_RS02605

3. (R)-2,3-Dihydroxy-3-methylbutanoate:NADP+ oxidoreductase (isomerizing), EC 1.1.1.86
   NADP + 2,3-Dihydroxy-isovalerate <=> NADPH + H+ + 2-Oxo-3-hydroxyisovalerate  (cytosol)
   Genes: BARCL_RS02605

4. (R)-2,3-Dihydroxy-3-methylpentanoate hydro-lyase, EC 4.2.1.9
   2,3-Dihydroxy-3-methylvalerate => H2O + 3MOP  (cytosol)

5. acetyl-CoA:3-methyl-2-oxobutanoate C-acetyltransferase (thioester-hydrolysing, carboxymethyl-forming), EC 2.3.3.13, 4.1.3.12
   H2O + Acetyl-CoA + 3-Methyl-2-oxobutanoate => CoA + H+ + 2-Isopropylmalate  (cytosol)

Subsystem: Valine, leucine and isoleucine biosynthesis